KBase model GCF_000253175.1: Reactions with no subsystem (part 1 of 2)
Organism: Yersinia enterocolitica subsp. palearctica Y11
221 reactions and 186 genes.

reaction | equation | compartment | EC | gene rule | PMID
rxn05250_c0: FACOAL160(ISO) | ATP + CoA + fa6 → PPi + AMP + fa6coa | cytosol | 6.2.1.3 | Y11_RS18505 and fadD [Y11_RS05375] | -
rxn10219_c0: isohexadecanoyl-1-acylglycerol-3-phosphate O-acyltransferase | fa6coa + 1-isohexadecanoyl-sn-glycerol 3-phosphate → CoA + H+ + 1,2-diisohexadecanoyl-sn-glycerol 3-phosphate | cytosol | 2.3.1.51 | Y11_RS11690 | -
rxn10225_c0: isohexadecanoyl-phosphatidate cytidylyltransferase | CTP + 1,2-diisohexadecanoyl-sn-glycerol 3-phosphate ⇌ PPi + H+ + CDP-1,2-diisohexadecanoylglycerol | cytosol | 2.7.7.41 | cdsA [Y11_RS19535] | -
rxn10231_c0: isohexadecanoyl-CDPdiacylglycerol-serine O-phosphatidyltransferase | L-Serine + CDP-1,2-diisohexadecanoylglycerol → CMP + 2 H+ + Diisohexadecanoylphosphatidylserine | cytosol | 2.7.8.8 | pssA [Y11_RS10280] | -
rxn10237_c0: isohexadecanoyl-phosphatidylserine decarboxylase | 2 H+ + Diisohexadecanoylphosphatidylserine ⇌ CO2 + Diisohexadecanoylphosphatidylethanolamine | cytosol | 4.1.1.65 | asd [Y11_RS17115] | -
rxn10264_c0: isohexadecanoyl-CDPdiacylglycerol:sn-glycerol-3-phosphate 3-phosphatidyltransferase | Glycerol-3-phosphate + CDP-1,2-diisohexadecanoylglycerol ⇌ CMP + Diisohexadecanoylphosphatidylglycerophosphate | cytosol | 2.7.8.5 | pgsA [Y11_RS06315] | -
rxn10270_c0: isohexadecanoyl-Phosphatidylglycerophosphate phosphohydrolase | H2O + Diisohexadecanoylphosphatidylglycerophosphate → Phosphate + H+ + Diisohexadecanoylphosphatidylglycerol | cytosol | 3.1.3.27 | pgpA [Y11_RS09760] or pgpB [Y11_RS04895] | -
rxn10342_c0: isohexadecanoyl-cardiolipin synthase | 2 Diisohexadecanoylphosphatidylglycerol ⇌ Glycerol + Isohexadecanoylcardiolipin (B. subtilis) | cytosol | - | cls [Y11_RS05055] | -
rxn10336_c0: stearoyl-cardiolipin synthase | 2 Phosphatidylglycerol dioctadecanoyl ⇌ Glycerol + Stearoylcardiolipin (B. subtilis) | cytosol | - | cls [Y11_RS05055] | -
rxn10337_c0: isoheptadecanoyl-cardiolipin synthase | 2 Diisoheptadecanoylphosphatidylglycerol ⇌ Glycerol + Isoheptadecanoylcardiolipin (B. subtilis) | cytosol | - | cls [Y11_RS05055] | -
rxn10338_c0: anteisoheptadecanoyl-cardiolipin synthase | 2 Dianteisoheptadecanoylphosphatidylglycerol ⇌ Glycerol + Anteisoheptadecanoylcardiolipin (B. subtilis) | cytosol | - | cls [Y11_RS05055] | -
rxn10335_c0: myristoyl-cardiolipin synthase | 2 Phosphatidylglycerol ditetradecanoyl ⇌ Glycerol + Myristoylcardiolipin (B. subtilis) | cytosol | - | cls [Y11_RS05055] | -
rxn10340_c0: isopentadecanoyl-cardiolipin synthase | 2 Diisopentadecanoylphosphatidylglycerol ⇌ Glycerol + Isopentadecanoylcardiolipin (B. subtilis) | cytosol | - | cls [Y11_RS05055] | -
rxn10334_c0: palmitoyl-cardiolipin synthase | 2 Phosphatidylglycerol dihexadecanoyl ⇌ Glycerol + Palmitoylcardiolipin (B. subtilis) | cytosol | - | cls [Y11_RS05055] | -
rxn10339_c0: isotetradecanoyl-cardiolipin synthase | 2 Diisotetradecanoylphosphatidylglycerol ⇌ Glycerol + Isotetradecanoylcardiolipin (B. subtilis) | cytosol | - | cls [Y11_RS05055] | -
rxn10341_c0: anteisopentadecanoyl-cardiolipin synthase | 2 Dianteisopentadecanoylphosphatidylglycerol ⇌ Glycerol + Anteisopentadecanoylcardiolipin (B. subtilis) | cytosol | - | cls [Y11_RS05055] | -
bio1_biomass: GramNegativeBiomass auto biomass | 35.5403 H2O + 40.1102 ATP + 0.00309647 NAD + 0.00309647 NADP + 0.00309647 CoA + 0.00309647 FAD + 0.00309647 Pyridoxal phosphate + 0.00309647 S-Adenosyl-L-methionine + 0.219088 L-Glutamate + 0.00309647 Heme + 0.00309647 Mn2+ + 0.50987 Glycine + 0.00309647 Zn2+ + 0.427934 L-Alanine + 0.135407 GTP + 0.285438 L-Lysine + 0.200831 L-Aspartate + 0.00309647 GSH + 0.00309647 Sulfate + 0.246697 L-Arginine + 0.0841036 CTP + 0.219088 L-Glutamine + 0.179456 L-Serine + 0.00309647 TPP + 0.00309647 Cu2+ + 0.127801 L-Methionine + 0.0908319 UTP + 0.00309647 Ca2+ + 0.0472019 L-Tryptophan + 0.154519 L-Phenylalanine + 0.120677 L-Tyrosine + 0.0761465 L-Cysteine + 0.00309647 Tetrahydrofolate + 0.00309647 Cl- + 0.375389 L-Leucine + 0.0169824 dATP + 0.00309647 Putrescine + 0.0792636 L-Histidine + 0.184355 L-Proline + 0.200831 L-Asparagine + 0.00309647 Co2+ + 0.352233 L-Valine + 0.211073 L-Threonine + 0.00309647 Calomide + 0.00309647 10-Formyltetrahydrofolate + 0.00309647 K+ + 0.00309647 Riboflavin + 0.0150599 dGTP + 0.00309647 Mg + 0.00309647 Spermidine + 0.241799 L-Isoleucine + 0.00309647 5-Methyltetrahydrofolate + 0.0150599 dCTP + 0.0169824 TTP + 0.00309647 Siroheme + 0.0250106 Bactoprenyl diphosphate + 0.00309647 Fe2+ + 0.00309647 fe3 + 0.00309647 ACP + 0.00309647 2-Demethylmenaquinone 8 + 0.0250106 core oligosaccharide lipid A + 0.00309647 Menaquinone 8 + 0.010648 phosphatidylethanolamine dioctadecanoyl + 0.010648 Phosphatidylglycerol dioctadecanoyl + 0.00309647 Ubiquinone-8 + 0.0250106 Peptidoglycan polymer (n subunits) + 0.010648 Diisoheptadecanoylphosphatidylethanolamine + 0.010648 Dianteisoheptadecanoylphosphatidylethanolamine + 0.010648 Diisoheptadecanoylphosphatidylglycerol + 0.010648 Dianteisoheptadecanoylphosphatidylglycerol + 0.010648 Stearoylcardiolipin (B. subtilis) + 0.010648 Isoheptadecanoylcardiolipin (B. subtilis) + 0.010648 Anteisoheptadecanoylcardiolipin (B. subtilis) + Protein biosynthesis + DNA replication + RNA transcription → 40 ADP + 39.9969 Phosphate + 0.484603 PPi + 40 H+ + 0.00309647 Dimethylbenzimidazole + 0.00309647 Cobinamide + Biomass + 0.00309647 apo-ACP + 0.0250106 Peptidoglycan polymer (n-1 subunits) | cytosol | - | - | -
rxn10199_c0: Peptidoglycan subunit synthesis | Undecaprenyl-diphospho-N-acetylmuramoyl--N-acetylglucosamine-L-ala-D-glu-meso-2-6-diaminopimeloyl-D-ala-D-ala + Peptidoglycan polymer (n-1 subunits) ⇌ Bactoprenyl diphosphate + Peptidoglycan polymer (n subunits) | cytosol | - | mrcA [Y11_RS15220] and mrcB [Y11_RS18840] | -
rxn10258_c0: isohexadecanoyl-Diacylglycerol kinase | ATP + 1,2-Diisohexadecanoyl-sn-glycerol ⇌ ADP + 1,2-diisohexadecanoyl-sn-glycerol 3-phosphate | cytosol | 2.7.1.107 | Y11_RS13025 | -
rxn10210_c0: isohexadecanoyl-glycerol-3-phosphate O-acyltransferase | Glycerol-3-phosphate + fa6coa → CoA + 1-isohexadecanoyl-sn-glycerol 3-phosphate | cytosol | 2.3.1.15 | plsB [Y11_RS13030] or (plsX [Y11_RS02440] and plsY [Y11_RS11810]) | -
rxn05456_c0: 14-methyl-pentadecanoyl-ACP:[acyl-carrier-protein] transferase | CoA + 2 H+ + 14-methyl-pentadecanoyl-ACP ⇌ fa6coa + ACP | cytosol | 2.3.1.0 | fabD [Y11_RS02450] | -
rxn05457_c0: [Acyl-carrier-protein] acetyltransferase | CoA + Myristoyl-ACP ⇌ Myristoyl-CoA + ACP | cytosol | - | fabD [Y11_RS02450] | -
rxn10203_c0: myristoyl-glycerol-3-phosphate O-acyltransferase | Glycerol-3-phosphate + Myristoyl-CoA → CoA + 1-tetradecanoyl-sn-glycerol 3-phosphate | cytosol | 2.3.1.15 | plsB [Y11_RS13030] or (plsX [Y11_RS02440] and plsY [Y11_RS11810]) | -
rxn10212_c0: myristoyl-1-acylglycerol-3-phosphate O-acyltransferase | H+ + Myristoyl-CoA + 1-tetradecanoyl-sn-glycerol 3-phosphate → CoA + 1,2-ditetradecanoyl-sn-glycerol 3-phosphate | cytosol | 2.3.1.51 | Y11_RS11690 | -
rxn05459_c0: stearyl-ACP:[acyl-carrier-protein] transferase | CoA + H+ + Octodecanoyl-ACP ⇌ strcoa + ACP | cytosol | 2.3.1.3 | fabD [Y11_RS02450] | -
rxn10213_c0: stearoyl-1-acylglycerol-3-phosphate O-acyltransferase | H+ + strcoa + 1-octadecanoyl-sn-glycerol 3-phosphate → CoA + 1,2-dioctadecanoyl-sn-glycerol 3-phosphate | cytosol | 2.3.1.51 | Y11_RS11690 | -
rxn05453_c0: 13-methyl-tetra-decanoyl-ACP:[acyl-carrier-protein] transferase | CoA + 2 H+ + 13-methyl-tetra-decanoyl-ACP ⇌ fa3coa + ACP | cytosol | 2.3.1.0 | fabD [Y11_RS02450] | -
rxn10208_c0: isopentadecanoyl-glycerol-3-phosphate O-acyltransferase | Glycerol-3-phosphate + fa3coa → CoA + 1-isopentadecanoyl-sn-glycerol 3-phosphate | cytosol | 2.3.1.15 | plsB [Y11_RS13030] or (plsX [Y11_RS02440] and plsY [Y11_RS11810]) | -
rxn10217_c0: isopentadecanoyl-1-acylglycerol-3-phosphate O-acyltransferase | fa3coa + 1-isopentadecanoyl-sn-glycerol 3-phosphate → CoA + H+ + 1,2-diisopentadecanoyl-sn-glycerol 3-phosphate | cytosol | 2.3.1.51 | Y11_RS11690 | -
rxn10256_c0: isopentadecanoyl-Diacylglycerol kinase | ATP + 1,2-Diisopentadecanoyl-sn-glycerol ⇌ ADP + 1,2-diisopentadecanoyl-sn-glycerol 3-phosphate | cytosol | 2.7.1.107 | Y11_RS13025 | -
rxn10223_c0: isopentadecanoyl-phosphatidate cytidylyltransferase | CTP + 1,2-diisopentadecanoyl-sn-glycerol 3-phosphate ⇌ PPi + H+ + CDP-1,2-diisopentadecanoylglycerol | cytosol | 2.7.7.41 | cdsA [Y11_RS19535] | -
rxn10262_c0: isopentadecanoyl-CDPdiacylglycerol:sn-glycerol-3-phosphate 3-phosphatidyltransferase | Glycerol-3-phosphate + CDP-1,2-diisopentadecanoylglycerol ⇌ CMP + Diisopentadecanoylphosphatidylglycerophosphate | cytosol | 2.7.8.5 | pgsA [Y11_RS06315] | -
rxn10268_c0: isopentadecanoyl-Phosphatidylglycerophosphate phosphohydrolase | H2O + Diisopentadecanoylphosphatidylglycerophosphate → Phosphate + H+ + Diisopentadecanoylphosphatidylglycerol | cytosol | 3.1.3.27 | pgpA [Y11_RS09760] or pgpB [Y11_RS04895] | -
rxn10229_c0: isopentadecanoyl-CDPdiacylglycerol-serine O-phosphatidyltransferase | L-Serine + CDP-1,2-diisopentadecanoylglycerol → CMP + 2 H+ + Diisopentadecanoylphosphatidylserine | cytosol | 2.7.8.8 | pssA [Y11_RS10280] | -
rxn10235_c0: isopentadecanoyl-phosphatidylserine decarboxylase | 2 H+ + Diisopentadecanoylphosphatidylserine ⇌ CO2 + Diisopentadecanoylphosphatidylethanolamine | cytosol | 4.1.1.65 | asd [Y11_RS17115] | -
rxn05358_c0: 2-methylbutanoyl-CoA:[acyl-carrier-protein] transferase | 2-Methylbutyryl-CoA + ACP ⇌ CoA + H+ + 2-methylbutyryl-ACP | cytosol | 2.3.1.0 | fabD [Y11_RS02450] | -
rxn05359_c0: 4-methyl-3-oxo-hexanoyl-ACP:malonyl-[acyl-carrier-protein] C-acyltransferase (decarboxylating) | Malonyl-acyl-carrierprotein- + 2-methylbutyryl-ACP → CO2 + ACP + 4-methyl-3-oxo-hexanoyl-ACP | cytosol | 2.3.1.0 | fabF [Y11_RS02125] and Y11_RS10625 and Y11_RS02445 and fabF [Y11_RS02465] | -
rxn05408_c0: 2-methylpropionyl-CoA:[acyl-carrier-protein] transferase | Isobutyryl-CoA + ACP ⇌ CoA + H+ + isobutyryl-ACP | cytosol | 2.3.1.0 | fabD [Y11_RS02450] | -
rxn05409_c0: 2-methylpropionyl-ACP:malonyl-[acyl-carrier-protein] C-acyltransferase (decarboxylating) | Malonyl-acyl-carrierprotein- + isobutyryl-ACP → CO2 + ACP + 4-methyl-3-oxo-pentanoyl-ACP | cytosol | 2.3.1.0 | fabF [Y11_RS02125] and Y11_RS10625 and Y11_RS02445 and fabF [Y11_RS02465] | -
rxn05452_c0: 14-methyl-hexa-decanoyl-ACP:[acyl-carrier-protein] transferase | CoA + 2 H+ + 14-methyl-hexa-decanoyl-ACP ⇌ fa12coa + ACP | cytosol | 2.3.1.0 | fabD [Y11_RS02450] | -
rxn10215_c0: anteisoheptadecanoyl-1-acylglycerol-3-phosphate O-acyltransferase | fa12coa + 1-anteisoheptadecanoyl-sn-glycerol 3-phosphate → CoA + H+ + 1,2-dianteisoheptadecanoyl-sn-glycerol 3-phosphate | cytosol | 2.3.1.51 | Y11_RS11690 | -
rxn10254_c0: anteisoheptadecanoyl-Diacylglycerol kinase | ATP + 1,2-Dianteisoheptadecanoyl-sn-glycerol ⇌ ADP + 1,2-dianteisoheptadecanoyl-sn-glycerol 3-phosphate | cytosol | 2.7.1.107 | Y11_RS13025 | -
rxn10221_c0: anteisoheptadecanoyl-phosphatidate cytidylyltransferase | CTP + 1,2-dianteisoheptadecanoyl-sn-glycerol 3-phosphate ⇌ PPi + H+ + CDP-1,2-dianteisoheptadecanoylglycerol | cytosol | 2.7.7.41 | cdsA [Y11_RS19535] | -
rxn10227_c0: anteisoheptadecanoyl-CDPdiacylglycerol-serine O-phosphatidyltransferase | L-Serine + CDP-1,2-dianteisoheptadecanoylglycerol → CMP + 2 H+ + Dianteisoheptadecanoylphosphatidylserine | cytosol | 2.7.8.8 | pssA [Y11_RS10280] | -
rxn10233_c0: anteisoheptadecanoyl-phosphatidylserine decarboxylase | 2 H+ + Dianteisoheptadecanoylphosphatidylserine ⇌ CO2 + Dianteisoheptadecanoylphosphatidylethanolamine | cytosol | 4.1.1.65 | asd [Y11_RS17115] | -
rxn10260_c0: anteisoheptadecanoyl-CDPdiacylglycerol:sn-glycerol-3-phosphate 3-phosphatidyltransferase | Glycerol-3-phosphate + CDP-1,2-dianteisoheptadecanoylglycerol ⇌ CMP + Dianteisoheptadecanoylphosphatidylglycerophosphate | cytosol | 2.7.8.5 | pgsA [Y11_RS06315] | -
rxn10266_c0: anteisoheptadecanoyl-Phosphatidylglycerophosphate phosphohydrolase | H2O + Dianteisoheptadecanoylphosphatidylglycerophosphate → Phosphate + H+ + Dianteisoheptadecanoylphosphatidylglycerol | cytosol | 3.1.3.27 | pgpA [Y11_RS09760] or pgpB [Y11_RS04895] | -
rxn10206_c0: anteisoheptadecanoyl-glycerol-3-phosphate O-acyltransferase | Glycerol-3-phosphate + fa12coa → CoA + 1-anteisoheptadecanoyl-sn-glycerol 3-phosphate | cytosol | 2.3.1.15 | plsB [Y11_RS13030] or (plsX [Y11_RS02440] and plsY [Y11_RS11810]) | -
rxn05451_c0: 12-methyl-tetra-decanoyl-ACP:[acyl-carrier-protein] transferase | CoA + 2 H+ + 12-methyl-tetra-decanoyl-ACP ⇌ fa4coa + ACP | cytosol | 2.3.1.0 | fabD [Y11_RS02450] | -
rxn10209_c0: anteisopentadecanoyl-glycerol-3-phosphate O-acyltransferase | Glycerol-3-phosphate + fa4coa → CoA + 1-anteisopentadecanoyl-sn-glycerol 3-phosphate | cytosol | 2.3.1.15 | plsB [Y11_RS13030] or (plsX [Y11_RS02440] and plsY [Y11_RS11810]) | -
rxn10218_c0: anteisopentadecanoyl-1-acylglycerol-3-phosphate O-acyltransferase | fa4coa + 1-anteisopentadecanoyl-sn-glycerol 3-phosphate → CoA + H+ + 1,2-dianteisopentadecanoyl-sn-glycerol 3-phosphate | cytosol | 2.3.1.51 | Y11_RS11690 | -
rxn10224_c0: anteisopentadecanoyl-phosphatidate cytidylyltransferase | CTP + 1,2-dianteisopentadecanoyl-sn-glycerol 3-phosphate ⇌ PPi + H+ + CDP-1,2-dianteisopentadecanoylglycerol | cytosol | 2.7.7.41 | cdsA [Y11_RS19535] | -
rxn10230_c0: anteisopentadecanoyl-CDPdiacylglycerol-serine O-phosphatidyltransferase | L-Serine + CDP-1,2-dianteisopentadecanoylglycerol → CMP + 2 H+ + Dianteisopentadecanoylphosphatidylserine | cytosol | 2.7.8.8 | pssA [Y11_RS10280] | -
rxn10236_c0: anteisopentadecanoyl-phosphatidylserine decarboxylase | 2 H+ + Dianteisopentadecanoylphosphatidylserine ⇌ CO2 + Dianteisopentadecanoylphosphatidylethanolamine | cytosol | 4.1.1.65 | asd [Y11_RS17115] | -
rxn10263_c0: anteisopentadecanoyl-CDPdiacylglycerol:sn-glycerol-3-phosphate 3-phosphatidyltransferase | Glycerol-3-phosphate + CDP-1,2-dianteisopentadecanoylglycerol ⇌ CMP + Dianteisopentadecanoylphosphatidylglycerophosphate | cytosol | 2.7.8.5 | pgsA [Y11_RS06315] | -
rxn10269_c0: anteisopentadecanoyl-Phosphatidylglycerophosphate phosphohydrolase | H2O + Dianteisopentadecanoylphosphatidylglycerophosphate → Phosphate + H+ + Dianteisopentadecanoylphosphatidylglycerol | cytosol | 3.1.3.27 | pgpA [Y11_RS09760] or pgpB [Y11_RS04895] | -
rxn10257_c0: anteisopentadecanoyl-Diacylglycerol kinase | ATP + 1,2-Dianteisopentadecanoyl-sn-glycerol ⇌ ADP + 1,2-dianteisopentadecanoyl-sn-glycerol 3-phosphate | cytosol | 2.7.1.107 | Y11_RS13025 | -
rxn05455_c0: 12-methyl-tridecanoyl-ACP:[acyl-carrier-protein] transferase | CoA + 2 H+ + 12-methyl-tridecanoyl-ACP ⇌ fa1coa + ACP | cytosol | 2.3.1.0 | fabD [Y11_RS02450] | -
rxn10216_c0: isotetradecanoyl-1-acylglycerol-3-phosphate O-acyltransferase | fa1coa + 1-isotetradecanoyl-sn-glycerol 3-phosphate → CoA + H+ + 1,2-diisotetradecanoyl-sn-glycerol 3-phosphate | cytosol | 2.3.1.51 | Y11_RS11690 | -
rxn10222_c0: isotetradecanoyl-phosphatidate cytidylyltransferase | CTP + 1,2-diisotetradecanoyl-sn-glycerol 3-phosphate ⇌ PPi + H+ + CDP-1,2-diisotetradecanoylglycerol | cytosol | 2.7.7.41 | cdsA [Y11_RS19535] | -
rxn10228_c0: isotetradecanoyl-CDPdiacylglycerol-serine O-phosphatidyltransferase | L-Serine + CDP-1,2-diisotetradecanoylglycerol → CMP + 2 H+ + Diisotetradecanoylphosphatidylserine | cytosol | 2.7.8.8 | pssA [Y11_RS10280] | -
rxn10234_c0: isotetradecanoyl-phosphatidylserine decarboxylase | 2 H+ + Diisotetradecanoylphosphatidylserine ⇌ CO2 + Diisotetradecanoylphosphatidylethanolamine | cytosol | 4.1.1.65 | asd [Y11_RS17115] | -
rxn10261_c0: isotetradecanoyl-CDPdiacylglycerol:sn-glycerol-3-phosphate 3-phosphatidyltransferase | Glycerol-3-phosphate + CDP-1,2-diisotetradecanoylglycerol ⇌ CMP + Diisotetradecanoylphosphatidylglycerophosphate | cytosol | 2.7.8.5 | pgsA [Y11_RS06315] | -
rxn10267_c0: isotetradecanoyl-Phosphatidylglycerophosphate phosphohydrolase | H2O + Diisotetradecanoylphosphatidylglycerophosphate → Phosphate + H+ + Diisotetradecanoylphosphatidylglycerol | cytosol | 3.1.3.27 | pgpA [Y11_RS09760] or pgpB [Y11_RS04895] | -
rxn10255_c0: isotetradecanoyl-Diacylglycerol kinase | ATP + 1,2-Diisotetradecanoyl-sn-glycerol ⇌ ADP + 1,2-diisotetradecanoyl-sn-glycerol 3-phosphate | cytosol | 2.7.1.107 | Y11_RS13025 | -
rxn10207_c0: isotetradecanoyl-glycerol-3-phosphate O-acyltransferase | Glycerol-3-phosphate + fa1coa → CoA + 1-isotetradecanoyl-sn-glycerol 3-phosphate | cytosol | 2.3.1.15 | plsB [Y11_RS13030] or (plsX [Y11_RS02440] and plsY [Y11_RS11810]) | -
rxn05454_c0: 15-methyl-hexa-decanoyl-ACP:[acyl-carrier-protein] transferase | CoA + 2 H+ + 15-methyl-hexa-decanoyl-ACP ⇌ fa11coa + ACP | cytosol | 2.3.1.0 | fabD [Y11_RS02450] | -
rxn10205_c0: isoheptadecanoyl-glycerol-3-phosphate O-acyltransferase | Glycerol-3-phosphate + fa11coa → CoA + 1-isoheptadecanoyl-sn-glycerol 3-phosphate | cytosol | 2.3.1.15 | plsB [Y11_RS13030] or (plsX [Y11_RS02440] and plsY [Y11_RS11810]) | -
rxn10214_c0: isoheptadecanoyl-1-acylglycerol-3-phosphate O-acyltransferase | fa11coa + 1-isoheptadecanoyl-sn-glycerol 3-phosphate → CoA + H+ + 1,2-diisoheptadecanoyl-sn-glycerol 3-phosphate | cytosol | 2.3.1.51 | Y11_RS11690 | -
rxn10253_c0: isoheptadecanoyl-Diacylglycerol kinase | ATP + 1,2-Diisoheptadecanoyl-sn-glycerol ⇌ ADP + 1,2-diisoheptadecanoyl-sn-glycerol 3-phosphate | cytosol | 2.7.1.107 | Y11_RS13025 | -
rxn10220_c0: isoheptadecanoyl-phosphatidate cytidylyltransferase | CTP + 1,2-diisoheptadecanoyl-sn-glycerol 3-phosphate ⇌ PPi + H+ + CDP-1,2-diisoheptadecanoylglycerol | cytosol | 2.7.7.41 | cdsA [Y11_RS19535] | -
rxn10226_c0: isoheptadecanoyl-CDPdiacylglycerol-serine O-phosphatidyltransferase | L-Serine + CDP-1,2-diisoheptadecanoylglycerol → CMP + 2 H+ + Diisoheptadecanoylphosphatidylserine | cytosol | 2.7.8.8 | pssA [Y11_RS10280] | -
rxn10232_c0: isoheptadecanoyl-phosphatidylserine decarboxylase | 2 H+ + Diisoheptadecanoylphosphatidylserine ⇌ CO2 + Diisoheptadecanoylphosphatidylethanolamine | cytosol | 4.1.1.65 | asd [Y11_RS17115] | -
rxn10259_c0: isoheptadecanoyl-CDPdiacylglycerol:sn-glycerol-3-phosphate 3-phosphatidyltransferase | Glycerol-3-phosphate + CDP-1,2-diisoheptadecanoylglycerol ⇌ CMP + Diisoheptadecanoylphosphatidylglycerophosphate | cytosol | 2.7.8.5 | pgsA [Y11_RS06315] | -
rxn10265_c0: isoheptadecanoyl-Phosphatidylglycerophosphate phosphohydrolase | H2O + Diisoheptadecanoylphosphatidylglycerophosphate → Phosphate + H+ + Diisoheptadecanoylphosphatidylglycerol | cytosol | 3.1.3.27 | pgpA [Y11_RS09760] or pgpB [Y11_RS04895] | -
rxn05383_c0: 3-methylbutanoyl-CoA:[acyl-carrier-protein] transferase | Isovaleryl-CoA + ACP ⇌ CoA + H+ + isovaleryl-ACP | cytosol | 2.3.1.0 | fabD [Y11_RS02450] | -
rxn05384_c0: 3-methylbutanoyl-ACP:malonyl-[acyl-carrier-protein] C-acyltransferase (decarboxylating) | Malonyl-acyl-carrierprotein- + isovaleryl-ACP → CO2 + ACP + 5-methyl-3-oxo-hexanoyl-ACP | cytosol | 2.3.1.0 | fabF [Y11_RS02125] and Y11_RS10625 and Y11_RS02445 and fabF [Y11_RS02465] | -
rxn05385_c0: 5-methyl-3-oxo-hexanoyl-ACP:NADP+ oxidoreductase | NADPH + H+ + 5-methyl-3-oxo-hexanoyl-ACP ⇌ NADP + 5-methyl-3-hydroxy-hexanoyl-ACP | cytosol | 1.1.1.0 | Y11_RS10610 and fabG [Y11_RS02455] | -
rxn05386_c0: 5-methyl-3-hydroxy-hexanoyl-ACP hydro-lyase | 5-methyl-3-hydroxy-hexanoyl-ACP → H2O + 5-methyl-trans-hex-2-enoyl-ACP | cytosol | 4.2.1.0 | - | -
rxn05387_c0: 5-methyl-trans-hex-2-enoyl-ACP:NADP+ oxidoreductase (A-specific) | NADPH + H+ + 5-methyl-trans-hex-2-enoyl-ACP → NADP + 5-methyl-hexanoyl-ACP | cytosol | 1.3.1.0 | Y11_RS04260 | -
rxn05388_c0: 5-methyl-hexanoyl-ACP:malonyl-[acyl-carrier-protein] C-acyltransferase (decarboxylating) | Malonyl-acyl-carrierprotein- + 5-methyl-hexanoyl-ACP → CO2 + ACP + 7-methyl-3-oxo-octanoyl-ACP | cytosol | 2.3.1.0 | fabF [Y11_RS02125] and Y11_RS10625 and Y11_RS02445 and fabF [Y11_RS02465] | -
rxn05389_c0: 7-methyl-3-oxo-octanoyl-ACP:NADP+ oxidoreductase | NADPH + H+ + 7-methyl-3-oxo-octanoyl-ACP ⇌ NADP + 7-methyl-3-hydroxy-octanoyl-ACP | cytosol | 1.1.1.0 | Y11_RS10610 and fabG [Y11_RS02455] | -
rxn05390_c0: 7-methyl-3-hydroxy-octanoyl-ACP hydro-lyase | 7-methyl-3-hydroxy-octanoyl-ACP → H2O + 7-methyl-trans-oct-2-enoyl-ACP | cytosol | 4.2.1.0 | - | -
rxn05391_c0: 7-methyl-trans-oct-2-enoyl-ACP:NADP+ oxidoreductase (A-specific) | NADPH + H+ + 7-methyl-trans-oct-2-enoyl-ACP → NADP + 7-methyl-octanoyl-ACP | cytosol | 1.3.1.0 | Y11_RS04260 | -
rxn05392_c0: 7-methyl-octanoyl-ACP:malonyl-[acyl-carrier-protein] C-acyltransferase (decarboxylating) | Malonyl-acyl-carrierprotein- + 7-methyl-octanoyl-ACP → CO2 + ACP + 9-methyl-3-oxo-decanoyl-ACP | cytosol | 2.3.1.0 | fabF [Y11_RS02125] and Y11_RS10625 and Y11_RS02445 and fabF [Y11_RS02465] | -
rxn05393_c0: 9-methyl-3-oxo-decanoyl-ACP:NADP+ oxidoreductase | NADPH + H+ + 9-methyl-3-oxo-decanoyl-ACP ⇌ NADP + 9-methyl-3-hydroxy-decanoyl-ACP | cytosol | 1.1.1.0 | Y11_RS10610 and fabG [Y11_RS02455] | -
rxn05394_c0: 9-methyl-3-hydroxy-decanoyl-ACP hydro-lyase | 9-methyl-3-hydroxy-decanoyl-ACP → H2O + 9-methyl-trans-dec-2-enoyl-ACP | cytosol | 4.2.1.0 | - | -
rxn05395_c0: 9-methyl-trans-dec-2-enoyl-ACP:NADP+ oxidoreductase (A-specific) | NADPH + H+ + 9-methyl-trans-dec-2-enoyl-ACP → NADP + 9-methyl-decanoyl-ACP | cytosol | 1.3.1.0 | Y11_RS04260 | -
rxn05396_c0: 9-methyl-decanoyl-ACP:malonyl-[acyl-carrier-protein] C-acyltransferase (decarboxylating) | Malonyl-acyl-carrierprotein- + 9-methyl-decanoyl-ACP → CO2 + ACP + 11-methyl-3-oxo-dodecanoyl-ACP | cytosol | 2.3.1.0 | fabF [Y11_RS02125] and Y11_RS10625 and Y11_RS02445 and fabF [Y11_RS02465] | -
rxn05397_c0: 11-methyl-3-oxo-dodecanoyl-ACP:NADP+ oxidoreductase | NADPH + H+ + 11-methyl-3-oxo-dodecanoyl-ACP ⇌ NADP + 11-methyl-3-hydroxy-dodecanoyl-ACP | cytosol | 1.1.1.0 | Y11_RS10610 and fabG [Y11_RS02455] | -
rxn05398_c0: 11-methyl-3-hydroxy-dodecanoyl-ACP hydro-lyase | 11-methyl-3-hydroxy-dodecanoyl-ACP → H2O + 11-methyl-trans-dodec-2-enoyl-ACP | cytosol | 4.2.1.0 | - | -
rxn05399_c0: 11-methyl-trans-dodec-2-enoyl-ACP:NADP+ oxidoreductase (A-specific) | NADPH + H+ + 11-methyl-trans-dodec-2-enoyl-ACP → NADP + 11-methyl-dodecanoyl-ACP | cytosol | 1.3.1.0 | Y11_RS04260 | -
rxn05400_c0: 11-methyl-dodecanoyl-ACP:malonyl-[acyl-carrier-protein] C-acyltransferase (decarboxylating) | Malonyl-acyl-carrierprotein- + 11-methyl-dodecanoyl-ACP → CO2 + ACP + 13-methyl-3-oxo-tetra-decanoyl-ACP | cytosol | 2.3.1.0 | fabF [Y11_RS02125] and Y11_RS10625 and Y11_RS02445 and fabF [Y11_RS02465] | -
rxn05401_c0: 13-methyl-3-oxo-tetra-decanoyl-ACP:NADP+ oxidoreductase | NADPH + H+ + 13-methyl-3-oxo-tetra-decanoyl-ACP ⇌ NADP + 13-methyl-3-hydroxy-tetra-decanoyl-ACP | cytosol | 1.1.1.0 | Y11_RS10610 and fabG [Y11_RS02455] | -
rxn05402_c0: 13-methyl-3-hydroxy-tetra-decanoyl-ACP hydro-lyase | 13-methyl-3-hydroxy-tetra-decanoyl-ACP → H2O + 13-methyl-trans-tetra-dec-2-enoyl-ACP | cytosol | 4.2.1.0 | - | -
rxn05403_c0: 13-methyl-trans-tetra-dec-2-enoyl-ACP:NADP+ oxidoreductase (A-specific) | NADPH + H+ + 13-methyl-trans-tetra-dec-2-enoyl-ACP → NADP + 13-methyl-tetra-decanoyl-ACP | cytosol | 1.3.1.0 | Y11_RS04260 | -
rxn05404_c0: 13-methyl-tetra-decanoyl-ACP:malonyl-[acyl-carrier-protein] C-acyltransferase (decarboxylating) | Malonyl-acyl-carrierprotein- + 13-methyl-tetra-decanoyl-ACP → CO2 + ACP + 15-methyl-3-oxo-hexa-decanoyl-ACP | cytosol | 2.3.1.0 | fabF [Y11_RS02125] and Y11_RS10625 and Y11_RS02445 and fabF [Y11_RS02465] | -
rxn05405_c0: 15-methyl-3-oxo-hexa-decanoyl-ACP:NADP+ oxidoreductase | NADPH + H+ + 15-methyl-3-oxo-hexa-decanoyl-ACP ⇌ NADP + 15-methyl-3-hydroxy-hexa-decanoyl-ACP | cytosol | 1.1.1.0 | Y11_RS10610 and fabG [Y11_RS02455] | -
rxn05406_c0: 15-methyl-3-hydroxy-hexa-decanoyl-ACP hydro-lyase | 15-methyl-3-hydroxy-hexa-decanoyl-ACP → H2O + 15-methyl-trans-hexa-dec-2-enoyl-ACP | cytosol | 4.2.1.0 | - | -
rxn05407_c0: 15-methyl-trans-hexa-dec-2-enoyl-ACP:NADP+ oxidoreductase (A-specific) | NADPH + H+ + 15-methyl-trans-hexa-dec-2-enoyl-ACP → NADP + 15-methyl-hexa-decanoyl-ACP | cytosol | 1.3.1.0 | Y11_RS04260 | -
rxn05410_c0: 4-methyl-3-oxo-pentanoyl-ACP:NADP+ oxidoreductase | NADPH + H+ + 4-methyl-3-oxo-pentanoyl-ACP ⇌ NADP + 4-methyl-3-hydroxy-pentanoyl-ACP | cytosol | 1.1.1.0 | Y11_RS10610 and fabG [Y11_RS02455] | -
rxn05360_c0: 4-methyl-3-oxo-hexanoyl-ACP:NADP+ oxidoreductase | NADPH + H+ + 4-methyl-3-oxo-hexanoyl-ACP ⇌ NADP + 4-methyl-3-hydroxy-hexanoyl-ACP | cytosol | 1.1.1.0 | Y11_RS10610 and fabG [Y11_RS02455] | -
rxn05361_c0: 4-methyl-3-hydroxy-hexanoyl-ACP hydro-lyase | 4-methyl-3-hydroxy-hexanoyl-ACP → H2O + 4-methyl-trans-hex-2-enoyl-ACP | cytosol | 4.2.1.0 | - | -
rxn05362_c0: 4-methyl-trans-hex-2-enoyl-ACP:NADP+ oxidoreductase (A-specific) | NADPH + H+ + 4-methyl-trans-hex-2-enoyl-ACP → NADP + 4-methyl-hexanoyl-ACP | cytosol | 1.3.1.0 | Y11_RS04260 | -
rxn05363_c0: 4-methyl-hexanoyl-ACP:malonyl-[acyl-carrier-protein] C-acyltransferase (decarboxylating) | Malonyl-acyl-carrierprotein- + 4-methyl-hexanoyl-ACP → CO2 + ACP + 6-methyl-3-oxo-octanoyl-ACP | cytosol | 2.3.1.0 | fabF [Y11_RS02125] and Y11_RS10625 and Y11_RS02445 and fabF [Y11_RS02465] | -
rxn05364_c0: 6-methyl-3-oxo-octanoyl-ACP:NADP+ oxidoreductase | NADPH + H+ + 6-methyl-3-oxo-octanoyl-ACP ⇌ NADP + 6-methyl-3-hydroxy-octanoyl-ACP | cytosol | 1.1.1.0 | Y11_RS10610 and fabG [Y11_RS02455] | -
rxn05365_c0: 6-methyl-3-hydroxy-octanoyl-ACP hydro-lyase | 6-methyl-3-hydroxy-octanoyl-ACP → H2O + 6-methyl-trans-oct-2-enoyl-ACP | cytosol | 4.2.1.0 | - | -
rxn05366_c0: 6-methyl-trans-oct-2-enoyl-ACP:NADP+ oxidoreductase (A-specific) | NADPH + H+ + 6-methyl-trans-oct-2-enoyl-ACP → NADP + 6-methyl-octanoyl-ACP | cytosol | 1.3.1.0 | Y11_RS04260 | -
rxn05367_c0: 6-methyl-octanoyl-ACP:malonyl-[acyl-carrier-protein] C-acyltransferase (decarboxylating) | Malonyl-acyl-carrierprotein- + 6-methyl-octanoyl-ACP → CO2 + ACP + 8-methyl-3-oxo-decanoyl-ACP | cytosol | 2.3.1.0 | fabF [Y11_RS02125] and Y11_RS10625 and Y11_RS02445 and fabF [Y11_RS02465] | -
rxn05368_c0: 8-methyl-3-oxo-decanoyl-ACP:NADP+ oxidoreductase | NADPH + H+ + 8-methyl-3-oxo-decanoyl-ACP ⇌ NADP + 8-methyl-3-hydroxy-decanoyl-ACP | cytosol | 1.1.1.0 | Y11_RS10610 and fabG [Y11_RS02455] | -